Glutamate metabolism in Escherichia coli str. K-12 substr. MG1655
Subsystem of model (cnapy-org/CNApy-projects), a genome-scale metabolic model of Escherichia coli str. K-12 substr. MG1655. It holds 4 reactions and 8 genes.
The model file names no subsystems; reactions are grouped by the subsystem or pathway that their identifiers have in BiGG, VMH, KEGG or MetaCyc, so a group may be only a fragment of its pathway.

1. Glutamine synthetase, EC 6.3.1.2
   ATP + L-Glutamate + Ammonium → ADP + L-Glutamine + H+ + Phosphate  (cytosol)
   Genes: glnA or puuA

2. Glutaminase, EC 6.3.5.2, 4.3.3.6, 6.3.5.5, 1.4.7.1, 6.3.5.4, 3.5.1.2, 6.3.4.2, 1.4.1.13, 3.5.1.38
   L-Glutamine + H2O → L-Glutamate + Ammonium  (cytosol)
   Genes: pabB or glsA or glsB

3. Glutamate dehydrogenase (NADP), EC 1.4.1.13, 1.4.1.3, 1.4.1.4
   L-Glutamate + H2O + NADP+ ⇌ 2-Oxoglutarate + H+ + NADPH + Ammonium  (cytosol)
   Genes: gdhA

4. Glutamate synthase (NADPH), EC 1.4.1.13
   2-Oxoglutarate + L-Glutamine + H+ + NADPH → 2 L-Glutamate + NADP+  (cytosol)
   Genes: gltB and gltD